One subsystem of Generated by homology with MetaCyc database (JunGeng/Microbiota-D3), a genome-scale metabolic model of an organism or community that the file does not name: 3 reactions and 5 genes.

reaction | equation | compartment | EC | gene rule | PMID
pyrroline-5-carboxylate reductase;PCA reductase | (S)-1-pyrroline-5-carboxylate + NADH-P-OR-NOP + 2 H+ => NAD(P)+ + L-proline | system | 1.5.1.2 | WP_002576256.1 or WP_002577715.1 | -
ornithine aminotransferase;ornithine delta-transaminase;ornithine delta-aminotransferase;ornithine-delta-aminotransferase | 2-oxoglutarate + L-ornithine <=> L-glutamate + L-glutamate-5-semialdehyde | system | 2.6.1.13 | WP_002575800.1 | -
L-ornithine carbamoyltransferase;ornithine carbamoyltransferase, catabolic | carbamoyl phosphate + L-ornithine <=> L-citrulline + H+ + phosphate | system | 2.1.3.3 | WP_002575078.1 or WP_002576037.1 | -

Subsystem: L-proline biosynthesis II (from arginine)